# Sulfur Metabolism (SMP0421326)

Organism: Salmonella paratyphi B (strain ATCC BAA-1250 / SPB7)
Category: Metabolite Pathway / Metabolic
Propagated by homology from SMP0000939

## Description
The sulfur metabolism pathway starts in three possible ways. The first is the uptake of sulfate through an active transport reaction via a sulfate transport system containing an ATP-binding protein which hydrolyses ATP. Sulfate is converted by the sulfate adenylyltransferase enzymatic complex to adenosine phosphosulfate through the addition of adenine from a molecule of ATP, along with one phosphate group. Adenosine phosphosulfate is further converted to phoaphoadenosine phosphosulfate through an ATP hydrolysis and dehydrogenation reaction by the adenylyl-sulfate kinase. Phoaphoadenosine phosphosulfate is finally dehydrogenated and converted to sulfite by phosphoadenosine phosphosulfate reductase. This reaction requires magnesium, and adenosine 3',5'-diphosphate is the bi-product. A thioredoxin is also oxidized. Sulfite can also be produced from the dehydrogenation of cyanide along with the conversion of thiosulfate to thiocyanate by the thiosulfate sulfurtransferase enzymatic complex. Sulfite next undergoes a series of reactions that lead to the production of pyruvic acid, which is a precursor for pathways such as gluconeogenesis. The first reaction in this series is the conversion of sulfite to hydrogen sulfide through hygrogenation and the deoxygenation of sulfite to form a water molecule. The reaction is catalyzed by the sulfite reductase [NADPH] flavoprotein alpha and beta components. Siroheme, 4Fe-4S, flavin mononucleotide, and FAD function as cofactors or prosthetic groups. Hydrogen sulfide next undergoes dehydrogenation in a reversible reaction to form L-Cysteine and acetic acid, via the cysteine synthase complex and the coenzyme pyridoxal 5'-phosphate. L-Cysteine is dehydrogenated and converted to 2-aminoacrylic acid (a bronsted acid) and hydrogen sulfide(which may be reused) by a larger enzymatic complex composed of cysteine synthase A/B, protein malY, cystathionine-β-lyase, and tryptophanase, along with the coenzyme pyridoxal 5'-phosphate. 2-aminoacrylic acid isomerizes to 2-iminopropanoate, which along with a water molecule and a hydrogen ion is lastly converted to pyruvic acid and ammonium in a spontaneous fashion. The second possible initial starting point for sulfur metabolism is the import of taurine(an alternate sulfur source) into the cytoplasm via the taurine ABC transporter complex. Taurine, oxoglutaric acid, and oxygen are converted to sulfite by the alpha-ketoglutarate-dependent taurine dioxygenase. Carbon dioxide, succinic acid, and aminoacetaldehyde are bi-products of this reaction. Sulfite next enters pyruvic acid synthesis as already described. The third variant of sulfur metabolism starts with the import of an alkyl sulfate into the cytoplasm via an aliphatic sulfonate ABC transporter complex which hydrolyses ATP. The alkyl sulfate is dehydrogenated and along with oxygen is converted to sulfite and an aldehyde by the FMNH2-dependent alkanesulfonate monooxygenase enzyme. Water and flavin mononucleotide(which is used in a subsequent reaction as a prosthetic group) are also produced. Sulfite is next converted to pyruvic acid by the process already described.